1203566.0 (lanl/friendlyNets): ubiquinol-8 biosynthesis (eukaryotic)
Organism: Corynebacterium sp. KPL1859
3 reactions.
The model file names no subsystems; reactions are grouped by the subsystem or pathway that their identifiers have in BiGG, VMH, KEGG or MetaCyc, so a group may be only a fragment of its pathway.

1. RXN-9277, EC 1.14.13.-
   NADPH + O2 + H+ + 3-Octaprenyl-4-hydroxybenzoate => 3,4-dihydroxy-5-all-trans-octaprenylbenzoate + H2O + NADP  (cytosol)

2. 3-octaprenyl-4,5-dihydroxybenzoate methyltransferase, EC 2.1.1.114
   S-Adenosyl-L-methionine + 3,4-dihydroxy-5-all-trans-octaprenylbenzoate => S-Adenosyl-homocysteine + H+ + 3-(3,7,11,15,19,23-octamethyltetracosa-2,6,10,14,18,22-hexaenyl) -4-hydroxy-5-methoxy-benzoic acid  (cytosol)

3. RXN-9283, EC 4.1.1.-
   3-(3,7,11,15,19,23-octamethyltetracosa-2,6,10,14,18,22-hexaenyl) -4-hydroxy-5-methoxy-benzoic acid + H+ => CO2 + 2-Octaprenyl-6-methoxyphenol  (cytosol)